Cardiolipin Biosynthesis CL(18:1(9Z)/20:3(11Z,14Z,17Z)/20:2(11Z,14Z)/22:5(4Z,7Z,10Z,13Z,16Z)) (SMP0654264)

Organism: Rattus norvegicus
Category: Metabolite Pathway / Metabolic

Summary:
Cardiolipin (CL) is an important component of the inner mitochondrial membrane where it constitutes about 20% of the total lipid composition. It is essential for the optimal function of numerous enzymes that are involved in mitochondrial energy metabolism (Wikipedia). Cardiolipin biosynthesis occurs mainly in the mitochondria, but there also exists an alternative synthesis route for CDP-diacylglycerol that takes place in the endoplasmic reticulum. This second route may supplement this pathway. All membrane-localized enzymes are coloured dark green in the image. First, dihydroxyacetone phosphate (or glycerone phosphate) from glycolysis is used by the cytosolic enzyme glycerol-3-phosphate dehydrogenase [NAD(+)] to synthesize sn-glycerol 3-phosphate. Second, the mitochondrial outer membrane enzyme glycerol-3-phosphate acyltransferase esterifies an acyl-group to the sn-1 position of sn-glycerol 3-phosphate to form 1-acyl-sn-glycerol 3-phosphate (lysophosphatidic acid or LPA). Third, the enzyme 1-acyl-sn-glycerol-3-phosphate acyltransferase converts LPA into phosphatidic acid (PA or 1,2-diacyl-sn-glycerol 3-phosphate) by esterifying an acyl-group to the sn-2 position of the glycerol backbone. PA is then transferred to the inner mitochondrial membrane to continue cardiolipin synthesis. Fourth, magnesium-dependent phosphatidate cytidylyltransferase catalyzes the conversion of PA into CDP-diacylglycerol. Fifth, CDP-diacylglycerol--glycerol-3-phosphate 3-phosphatidyltransferase synthesizes phosphatidylglycerophosphate (PGP). Sixth, phosphatidylglycerophosphatase and protein-tyrosine phosphatase dephosphorylates PGP to form phosphatidylglycerol (PG). Last, cardiolipin synthase catalyzes the synthesis of cardiolipin by transferring a phosphatidyl group from a second CDP-diacylglycerol to PG. It requires a divalent metal cation cofactor.

References:
PMID 15057822, PMID 22673903, PMID 15489334, PMID 15632090